# Cardiolipin Biosynthesis CL(16:0/16:0/i-19:0/i-20:0) (SMP0223577)

Organism: Homo sapiens
Category: Metabolite Pathway / Metabolic

## Summary
Cardiolipin (CL) is an important component of the inner mitochondrial membrane where it constitutes about 20% of the total lipid composition. It is essential for the optimal function of numerous enzymes that are involved in mitochondrial energy metabolism (Wikipedia). Cardiolipin biosynthesis occurs mainly in the mitochondria, but there also exists an alternative synthesis route for CDP-diacylglycerol that takes place in the endoplasmic reticulum. This second route may supplement this pathway. All membrane-localized enzymes are coloured dark green in the image. First, dihydroxyacetone phosphate (or glycerone phosphate) from glycolysis is used by the cytosolic enzyme glycerol-3-phosphate dehydrogenase [NAD(+)] to synthesize sn-glycerol 3-phosphate. Second, the mitochondrial outer membrane enzyme glycerol-3-phosphate acyltransferase esterifies an acyl-group to the sn-1 position of sn-glycerol 3-phosphate to form 1-acyl-sn-glycerol 3-phosphate (lysophosphatidic acid or LPA). Third, the enzyme 1-acyl-sn-glycerol-3-phosphate acyltransferase converts LPA into phosphatidic acid (PA or 1,2-diacyl-sn-glycerol 3-phosphate) by esterifying an acyl-group to the sn-2 position of the glycerol backbone. PA is then transferred to the inner mitochondrial membrane to continue cardiolipin synthesis. Fourth, magnesium-dependent phosphatidate cytidylyltransferase catalyzes the conversion of PA into CDP-diacylglycerol. Fifth, CDP-diacylglycerol--glycerol-3-phosphate 3-phosphatidyltransferase synthesizes phosphatidylglycerophosphate (PGP). Sixth, phosphatidylglycerophosphatase and protein-tyrosine phosphatase dephosphorylates PGP to form phosphatidylglycerol (PG). Last, cardiolipin synthase catalyzes the synthesis of cardiolipin by transferring a phosphatidyl group from a second CDP-diacylglycerol to PG. It requires a divalent metal cation cofactor.

## Proteins
Glycerol-3-phosphate dehydrogenase [NAD(+)], cytoplasmic (GPD1, P21695); 1-Acyl-sn-glycerol-3-phosphate acyltransferase epsilon (AGPAT5, Q9NUQ2); Phosphatidate cytidylyltransferase 2 (CDS2, O95674); CDP-diacylglycerol--glycerol-3-phosphate 3-phosphatidyltransferase, mitochondrial (PGS1, Q32NB8); Phosphatidylglycerophosphatase and protein-tyrosine phosphatase 1 (PTPMT1, Q8WUK0); Cardiolipin synthase (CRLS1, Q9UJA2); Glycerol-3-phosphate acyltransferase

## Genes in the diagram
GPAM

## Metabolites
CDP-DG(14:0/14:0); CDP-DG(16:0/14:0); Coenzyme A; Cytidine monophosphate; Cytidine triphosphate; Dihydroxyacetone phosphate; Glycerol 3-phosphate; Hydrogen Ion; LysoPA(16:0/0:0); NAD; NADH; Oleoyl-CoA; PA(16:0/14:0); PG(16:0/16:0); PGP(16:0/14:0); Phosphate; Pyrophosphate; Tetradecanoyl-CoA ; Water

## Reactions among these elements
1. Dihydroxyacetone phosphate + NADH => Glycerol 3-phosphate + NAD; catalysed by Glycerol-3-phosphate dehydrogenase [NAD(+)], cytoplasmic (GPD1)

## References
PMID 16678169, PMID 21173190, PMID 22409430, PMID 16460752, PMID 24549054, PMID 7772607, PMID 14702039, PMID 17974005